Glutathione metabolism in an organism or community that the file does not name
Subsystem of C_reinhardtii_iCre1355_auto (ankueken/network_reduction_by_balanced_complexes), a genome-scale metabolic model of an organism or community that the file does not name. It holds 6 reactions.
The model file names no subsystems; reactions are grouped by the subsystem or pathway that their identifiers have in BiGG, VMH, KEGG or MetaCyc, so a group may be only a fragment of its pathway.

reaction | equation | compartment | EC | gene rule | PMID
GDR: Glutathione-disulfide reductase | Oxidized glutathione + H+ + NADH → 2 Reduced glutathione + NAD+ | cytosol | 1.8.1.7 | - | -
GTHP | 2 Reduced glutathione + Hydrogen peroxide → Oxidized glutathione + 2 H2O | cytosol | - | - | -
GTHAMPOR_f: AMP,sulfite:glutathione-disulfide oxidoreductase (adenosine-5'-phosphosulfate-forming), cytosol | AMP C10H12N5O7P + Oxidized glutathione + H+ + hso3 → Adenosine 5'-phosphosulfate + 2 Reduced glutathione | cytosol | 1.8.4.9 | - | -
GTHAMPOR_b: AMP,sulfite:glutathione-disulfide oxidoreductase (adenosine-5'-phosphosulfate-forming), cytosol | Adenosine 5'-phosphosulfate + 2 Reduced glutathione → AMP C10H12N5O7P + Oxidized glutathione + H+ + hso3 | cytosol | 1.8.4.9 | - | -
GTHPDSOR_f: Glutathione:protein-disulfide oxidoreductase | Oxidized glutathione + Protein dithiol → 2 Reduced glutathione + Protein disulfide | chloroplast | 1.8.4.2 | - | -
GTHPDSOR_b: Glutathione:protein-disulfide oxidoreductase | 2 Reduced glutathione + Protein disulfide → Oxidized glutathione + Protein dithiol | chloroplast | 1.8.4.2 | - | -